bxh1_transposed_filled_constrained (YahyaFarooqi/AntiGEM), a genome-scale metabolic model of Bacillus subtilis subsp. subtilis str. 168: subsystems with one or two reactions
The model file names no subsystems; reactions are grouped by the subsystem or pathway that their identifiers have in BiGG, VMH, KEGG or MetaCyc, so a group may be only a fragment of its pathway.

- 2-Oxoglutarate + H+ + Isochorismate -> 2-Succinyl-6-hydroxy-2,4-cyclohexadiene-1-carboxylate + CO2 + Pyruvate in the cytosol. 2 succinyl 6 hydroxy 2 4 cyclohexadiene 1 carboxylate synthase (EC 4.1.1.71, 4.2.99.20, 2.5.1.64, 2.2.1.9, 4.1.3.-), encoded by menD.
Subsystem: Ubiquinone and other terpenoid-quinone biosynthesis

- Formate + NAD+ -> CO2 + NADH in the cytosol. Formate dehydrogenase (EC 1.2.1.2), encoded by (fdhD and yjgC) or (fdhD and yrhE) or (fdhD and yoaE).
Subsystem: Methane metabolism

- D-Fructose 1-phosphate <-> Dihydroxyacetone phosphate + D-Glyceraldehyde in the cytosol. D Fructose 1 phosphate D glyceraldehyde 3 phosphate lyase (EC 4.1.2.13), encoded by fbaA or iolJ.
Subsystem: Fructose and mannose metabolism

- Acetate + ATP <-> Acetyl phosphate + ADP in the cytosol. Acetate kinase (EC 2.7.2.15, 2.7.2.1), encoded by ackA.
- Acetyl-CoA + Phosphate <-> Acetyl phosphate + CoA in the cytosol. Phosphotransacetylase (EC 2.3.1.8), encoded by pta.
Subsystem: Pyruvate metabolism

- (S)-2-Acetolactate + H+ -> R Acetoin + CO2 in the cytosol. Acetolactate decarboxylase (EC 4.1.1.5), encoded by alsD.
Subsystem: Carbohydrate Metabolism

- Adenosine 5'-phosphosulfate + Reduced thioredoxin -> AMP + 2 H+ + Sulfite + Oxidized thioredoxin in the cytosol. Adenosine 5'-phosphosulfate reductase; (EC 1.8.4.10), encoded by cysH.
Subsystem: Sulfur metabolism

- R Acetoin + CoA + NAD+ -> Acetaldehyde + Acetyl-CoA + H+ + NADH in the cytosol. Acetoin dehydrogenase, encoded by (acuA and acuB and acuC) or (acoA and acoB and acoC and acoL).
Subsystem: Alternate Carbon, Butanediol Metabolism

- 1,4-Dihydroxy-2-naphthoate + All-trans-Heptaprenyl diphosphate + NAD+ -> 2 Demethylmenaquinone 7 + CO2 + NADH + Diphosphate in the cytosol. 1 4 dihydroxy 2 naphthoate octaprenyltransferase, encoded by menA.
- 2 Demethylmenaquinone 7 + S-Adenosyl-L-methionine + NADPH -> S-Adenosyl-L-homocysteine + Menaquinol 7 + NADP+ in the cytosol. S adenosylmethione2 demthylmenaquinone methyltransferase  menaquinone 7, encoded by menG.
Subsystem: Coenzymes and prosthetic groups

- 5-amino-1-(5-phospho-D-ribosyl)imidazole + ATP + CO2 + H2O -> 5-amino-1-(5-phospho-D-ribosyl)imidazole-4-carboxylate + ADP + 2 H+ + Phosphate in the cytosol. Phosphoribosylaminoimidazole carboxylase  ATP dependent, encoded by purE and purK.
Subsystem: Purine metabolism (De novo)

- ATP + H2O -> ADP + H+ + Phosphate in the cytosol. ATP maintenance requirement (EC 3.6.1.5, 3.6.3.34, 3.6.3.20, 3.6.3.53, 3.6.3.8, 3.6.3.32, 3.6.4.12, 3.6.3.48, 3.6.3.40, 3.6.3.9, 3.6.3.23, 3.6.3.22, 3.6.3.54, 3.6.3.1, 3.6.1.8, 3.6.3.29, 3.6.3.17, 3.6.3.50, 3.6.3.39, 3.6.3.19, 3.6.3.4, 3.6.3.35, 3.6.3.16, 3.6.4.4, 3.6.3.37, 3.6.4.8, 3.6.3.31, 3.6.3.6, 3.6.4.5, 3.6.3.52, 3.6.3.2, 3.6.3.14, 3.6.3.51, 3.6.3.25, 3.6.3.38, 3.6.3.33, 3.6.3.43, 3.6.4.10, 3.6.4.13, 3.6.3.3, 3.6.3.10, 3.6.3.24, 3.6.3.44, 3.6.3.15, 3.6.3.5, 3.6.1.3, 3.6.1.15, 3.6.4.2, 3.6.4.3, 3.6.3.42, 3.6.3.11, 3.6.3.28, 3.6.3.30, 3.6.4.1, 3.6.4.11, 3.6.3.47, 3.6.4.6, 3.6.3.36, 3.6.3.21, 3.6.3.12, 3.6.3.18, 3.6.3.26, 3.6.3.27, 3.6.3.7, 3.6.4.9, 3.6.4.7, 3.6.3.46, 3.6.3.41, 3.6.3.49), no gene assigned.
- 0.000367 10-Formyltetrahydrofolate + 0.266902 L-Alanine + 0.00467 AMP + 0.193021 L-Arginine + 0.147987 L-Asparagine + 0.148014 L-Aspartate + 105.053 ATP + 0.003205 Calcium + 5e-06 Cardiolipin B subtilis + 0.000251 CDP + 0.001042 CMP + 0.038902 CTP + 0.05699 L-Cysteine + 0.00011 Diglucosyl 1 2 diacylglycerol + 0.022982 DATP + 0.01738 DCTP + 0.017398 DGTP + 0.022899 DTTP + 0.00345 Iron (Fe3+) + 0.00018 GDP + 0.260335 L-Glutamine + 0.260378 L-Glutamate + 0.408288 Glycine + 0.000503 GMP + 0.003624 Glycerol teichoic acid n45 unlinked unsubstituted + 0.002347 Glycerol teichoic acid n45 unlinked D ala substituted + 0.001819 Glycerol teichoic acid n45 unlinked glucose substituted + 0.062667 GTP + 105 H2O + 0.081739 L-Histidine + 0.269905 L-Isoleucine + 0.706312 Potassium + 0.346445 L-Leucine + 7e-06 Lipoteichoic acid n24 linked glucose substituted + 6e-06 Lipoteichoic acid n24 linked N acetyl D glucosamine + 1.8e-05 Lipoteichoic acid n24 linked D alanine substituted + 1.5e-05 Lipoteichoic acid n24 linked unsubstituted + 0.323093 L-Lysine + 2.2e-05 Lysylphophatidylglycerol + 8.6e-05 Monoglucosyl 1 2 diacylglycerol + 0.113326 L-Methionine + 0.101714 Magnesium + 0.000266 Menaquinol 7 + 0.016164 NAD+ + 0.000934 NADP+ + 0.000216 NADPH + 0.101817 Peptidoglycan subunit of Bacillus subtilis + 0.000176 Phosphatidylglycerol B subtils + 0.175939 L-Phenylalanine + 0.000918 Diphosphate + 0.160642 L-Proline + 0.00056 Phosphatidylethanolamine B subtilis + 0.216213 L-Serine + 6.6e-05 Triglucosyl 1 2 diacylglycerol + 0.003112 Minor teichoic acid acetylgalactosamine glucose phosphate n30 + 0.186317 L-Threonine + 0.054336 L-Tryptophan + 0.110824 L-Tyrosine + 0.041501 UTP + 0.306734 L-Valine -> 104.997 ADP + 105 H+ + 104.986 Phosphate in the cytosol. B subtilis biomass  demand, no gene assigned.
Subsystem: Biomass and maintenance functions

- D-Glyceraldehyde + H+ + NADPH <-> Glycerol + NADP+ in the cytosol. Alcohol dehydrogenase  glycerol  NADP (EC 1.1.1.372, 1.1.1.72, 1.1.1.21, 1.1.1.2), encoded by akrN or iolS.
Subsystem: Glycerolipid metabolism

- ADP [cytosol] + 4 H+ [extracellular space] + Phosphate [cytosol] <-> ATP [cytosol] + H2O [cytosol] + 3 H+ [cytosol]. ATP synthase (four protons for one ATP) (EC 3.6.3.14), encoded by atpI and atpB and atpE and atpF and atpH and atpA and atpG and atpD and atpC.
- H+ + NADPH + Oxidized thioredoxin -> NADP+ + Reduced thioredoxin in the cytosol. Thioredoxin reductase (NADPH) (EC 1.8.1.9, 1.6.4.5), encoded by trxB or trxBB or ffoR.
Subsystem: Oxidative Phosphorylation

- ATP + Ammonium + UTP -> ADP + CTP + 2 H+ + Phosphate in the cytosol. CTP synthase  NH3 (EC 6.3.4.2), encoded by pyrG.
- 5-Methylcytosine + H2O + H+ <-> Ammonium + Thymine in the cytosol. 5-Methylcytosine aminohydrolase (EC 3.5.4.1), encoded by tadA.
Subsystem: Nucleotide Metabolism

- 2 Hydrogen peroxide -> 2 H2O + O2 in the cytosol. Catalase (EC 1.11.1.21, 1.11.1.6), encoded by katA or katE or katX.
Subsystem: ROS Detoxification

- Farnesyl diphosphate + Isopentenyl diphosphate -> Geranylgeranyl diphosphate + Diphosphate in the cytosol. Farnesyltranstransferase (EC 2.5.1.29), no gene assigned.
Subsystem: Cholesterol metabolism

- ATP + Deoxyguanosine -> ADP + DGMP + H+ in the cytosol. Deoxyguanosine kinase (EC 2.7.1.74, 2.7.1.145, 2.7.1.113), encoded by dgk.
- ATP + Deoxyadenosine -> ADP + DAMP + H+ in the cytosol. Deoxyadenosine kinase (EC 2.7.1.74, 2.7.1.145, 2.7.1.76), encoded by dck.
Subsystem: Purine metabolism

- Geranylgeranyl diphosphate + Isopentenyl diphosphate -> All trans Pentaprenyl diphosphate + Diphosphate in the cytosol. Geranylgeranyltranstransferase (EC 2.5.1.81), no gene assigned.
- Isopentenyl diphosphate + All trans Pentaprenyl diphosphate -> All trans Hexaprenyl diphosphate + Diphosphate in the cytosol. Trans pentaprenyltranstransferase (EC 2.5.1.-), no gene assigned.
Subsystem: Terpenoid backbone biosynthesis

- Dihydroneopterin -> 2 Amino 4 hydroxy 6 hydroxymethyl 7 8 dihydropteridine + Glycolaldehyde in the cytosol. Dihydroneopterin aldolase, encoded by folB.
Subsystem: Folate biosynthesis

- CO2 + H2O <-> H+ + Bicarbonate in the cytosol. HCO3 equilibration reaction (EC 4.2.1.1), no gene assigned.
Subsystem: Butanoate metabolism

- CTP + Glycerol 3-phosphate + H+ -> CDPglycerol + Diphosphate in the cytosol. Glycerol-3-phosphate cytidylyltransferase (EC 2.7.7.39), encoded by tagD.
- All trans Hexaprenyl diphosphate + Isopentenyl diphosphate -> All-trans-Heptaprenyl diphosphate + Diphosphate in the cytosol. Trans-hexaprenyltranstransferase (EC 2.5.1.-), encoded by hepS and hepT.
Subsystem: Teichoic acid biosynthesis

- Dihydroxyacetone phosphate + H+ + NADH <-> Glycerol 3-phosphate + NAD+ in the cytosol. Glycerol 3 phosphate dehydrogenase  NAD (EC 1.1.1.8, 1.1.1.94), encoded by gpsA.
Subsystem: Glycerophospholipid metabolism

- ATP + L-Glutamate + Ammonium -> ADP + L-Glutamine + H+ + Phosphate in the cytosol. Glutamine synthetase (EC 6.3.1.2), encoded by glnA.
- L-Glutamate + H2O + NAD+ -> 2-Oxoglutarate + H+ + NADH + Ammonium in the cytosol. Glutamate dehydrogenase  NAD (EC 1.4.1.3, 1.4.1.2, 1.4.1.4), encoded by gudB or rocG.
Subsystem: Glutamate metabolism

- L-Malate + NADP+ -> CO2 + NADPH + Pyruvate in the cytosol. Malic enzyme (NADP) (EC 1.1.1.40), encoded by maeB.
- H2O + Diphosphate -> H+ + 2 Phosphate in the cytosol. Inorganic diphosphatase (EC 3.6.1.1), encoded by ppaC.
Subsystem: Anaplerotic Reactions

- Cytosine + Alpha-D-Ribose 1-phosphate <-> Cytidine + Phosphate in the cytosol. Pyrimidine-nucleoside phosphorylase (cytosine) (EC 2.4.2.2), encoded by pdp.
Subsystem: Pyrimidine metabolism

- ATP + H+ + Sulfate <-> Adenosine 5'-phosphosulfate + Diphosphate in the cytosol. Sulfate adenylyltransferase (EC 2.7.7.4), encoded by sat.
Subsystem: Nucleotides

- FADH2 [cytosol] + 2 H+ [extracellular space] + Menaquinone 7 [cytosol] -> FAD [cytosol] + 2 H+ [cytosol] + Menaquinol 7 [cytosol]. Succinate dehydrogenase, encoded by sdhC and sdhA and sdhB.
Subsystem: Carbohydrates and related molecules

- 3 H2O + Hydrogen sulfide + 3 NADP+ <-> 4 H+ + 3 NADPH + Sulfite in the cytosol. Sulfite reductase  NADPH2 (EC 1.8.1.2), encoded by cysI or cysJ.
Subsystem: Phosphate and sulfur

- UDP-N-acetyl-D-glucosamine -> UDP N acetyl D galactosamine in the cytosol. UDP N acetylglucosamine 4 epimerase (EC 5.1.3.7, 5.1.3.2), encoded by ytcB or galE.
Subsystem: Aminosugars metabolism

- Glyoxylate + H2O + NAD+ -> 2 H+ + NADH + Oxalate in the cytosol. Glyoxylate oxidase, encoded by dhaS or aldY or aldX.
Subsystem: Glyoxylate and dicarboxylate metabolism